Purine metabolism in Corynebacterium diphtheriae bv. mitis
Subsystem of 1806053.29 (emmamglass/PATHGENN), a genome-scale metabolic model of Corynebacterium diphtheriae bv. mitis. It holds 83 reactions and 72 genes.
The model file names no subsystems; reactions are grouped by the subsystem or pathway that their identifiers have in BiGG, VMH, KEGG or MetaCyc, so a group may be only a fragment of its pathway.
The model names genes by KEGG entries, such as jpo:G7058_09485. These are probably homologs, not this organism's own genes.

- GDP + trdrd <=> dGDP + H2O + trdox in the cytosol. 2'-Deoxyguanosine 5'-diphosphate:oxidized-thioredoxin (EC 1.17.4.1), encoded by jpo:G7058_09485 or cdip:ERS451417_01867 or cdi:DIP1924 or pzi:CWO85_01355 or cdh:CDB402_1731.
- ATP + dGDP <=> dGTP + ADP in the cytosol. Dgdp Phosphotransferase (EC 2.7.4.6), encoded by cdp:CD241_1715.
- H2O + dGTP => PPi + 2 H+ + dGMP in the cytosol. 2'-Deoxyguanosine 5'-triphosphate diphosphohydrolase (EC 3.6.1.-, 3.6.1.19), encoded by cst:CLOST_0588 or cdi:DIP1850 or cul:CULC22_00769.
- dGMP + ATP + H+ <=> ADP + dGDP in the cytosol. Dgmp Phosphotransferase (EC 2.7.4.12, 2.7.4.8), encoded by pvn:A7sIIA15_03470 or cdi:DIP1328.
- Phosphoenolpyruvate + H+ + dGDP <=> Pyruvate + dGTP in the cytosol. dATP:pyruvate O2-phosphotransferase (EC 2.7.1.40), encoded by cdp:CD241_1491.
- GDP + Phosphoenolpyruvate + H+ <=> Pyruvate + GTP in the cytosol. GTP:pyruvate 2-O-phosphotransferase (EC 2.7.1.40), encoded by cdp:CD241_1491.
- Phosphoenolpyruvate + H+ + dADP <=> Pyruvate + dATP in the cytosol. dATP:pyruvate 2-O-phosphotransferase (EC 2.7.1.40), encoded by cdp:CD241_1491.
- ATP + dADP <=> dATP + ADP in the cytosol. Dadp Phosphotransferase (EC 2.7.4.6), encoded by cdp:CD241_1715.
- H2O + dGTP <=> Deoxyguanosine + H+ + Triphosphate in the cytosol. dGTP triphosphohydrolase (EC 3.1.5.1), encoded by cds:CDC7B_1686.
- Deoxyguanosine + ATP <=> ADP + H+ + dGMP in the cytosol. ATP:deoxyguanosine 5'-phosphotransferase (EC 2.7.1.113), encoded by rter:IDM49_03820.
- H2O + dGMP => Phosphate + Deoxyguanosine in the cytosol. 2'-Deoxyguanosine 5'-monophosphate phosphohydrolase (EC 3.1.3.5), encoded by ibu:IB211_02952c.
- ADP + trdrd <=> dADP + H2O + trdox in the cytosol. 2'-Deoxyadenosine 5'-diphosphate:oxidized-thioredoxin (EC 1.17.4.1), encoded by jpo:G7058_09485 or cdip:ERS451417_01867 or cdi:DIP1924 or pzi:CWO85_01355 or cdh:CDB402_1731.
- dAMP + ATP + H+ <=> ADP + dADP in the cytosol. Atp:Damp Phosphotransferase (EC 2.7.4.11, 2.7.4.3), encoded by cdz:CD31A_0538.
- H2O + ATP => ADP + Phosphate + H+ in the cytosol. 3.6.4.9-RXN (EC 3.6.1.15, 3.6.1.3, 3.6.1.5), encoded by dhd:Dhaf_3727 or cdh:CDB402_2131 or myo:OEM_28110.
- APS + PPi => Sulfate + ATP in the cytosol. Sulfate Adenylyltransferase (EC 2.7.7.4), encoded by rpe:RPE_1761 or gak:X907_0578 or bbt:BBta_6984 or bsym:CIT39_26695 or rpc:RPC_4017 or cad:Curi_c25190.
- ATP + APS <=> 3-phosphoadenylylsulfate + ADP + H+ in the cytosol. Adenylylsulfate Kinase (EC 2.7.1.25), encoded by rpe:RPE_1761 or gak:X907_0578 or bbt:BBta_6984 or bsym:CIT39_26695 or rpc:RPC_4017 or cad:Curi_c25190.
- IDP + ATP <=> ITP + ADP in the cytosol. ATP:IDP phosphotransferase (EC 2.7.4.6), encoded by cdp:CD241_1715.
- H2O + ITP => PPi + 2 H+ + IMP in the cytosol. Inosine 5'-triphosphate pyrophosphohydrolase (EC 3.6.1.-, 3.6.1.19, 3.6.1.8), encoded by cst:CLOST_0588 or cdi:DIP1850 or cul:CULC22_00769.
- IMP + GTP + L-Aspartate => Adenylosuccinate + Phosphate + GDP + 2 H+ in the cytosol. ADENYLOSUCCINATE-SYNTHASE-RXN (EC 6.3.4.4), encoded by cdh:CDB402_1917.
- Adenylosuccinate <=> AMP + Fumarate in the cytosol. 6-N-(1,2-dicarboxyethyl)AMP AMP-lyase (EC 4.3.2.2), encoded by cdh:CDB402_1795.
- SAICAR <=> Fumarate + AICAR in the cytosol. 6-N-(1,2-Dicarboxyethyl)Amp Amp-Lyase (EC 4.3.2.2), encoded by cdh:CDB402_1795.
- 10-Formyltetrahydrofolate + AICAR <=> FAICAR + Tetrahydrofolate in the cytosol. 10-Formyltetrahydrofolate:5'-phosphoribosyl-5-amino-4- (EC 2.1.2.3), encoded by cdz:CD31A_0850.
- 10-Formyltetrahydrofolate + GAR <=> H+ + Tetrahydrofolate + N-Formyl-GAR in the cytosol. Phosphoribosylglycinamide Formyltransferase (EC 2.1.2.2), encoded by cdz:CD31A_0849 or cdp:CD241_1953.
- L-Glutamine + N-Formyl-GAR + H2O + ATP => 5'-Phosphoribosylformylglycinamidine + ADP + Phosphate + L-Glutamate + H+ in the cytosol. Phosphoribosylformylglycinamidine Synthase (EC 6.3.5.3), encoded by cde:CDHC02_2025.
- ATP + 5'-Phosphoribosylformylglycinamidine <=> ADP + Phosphate + H+ + AIR in the cytosol. Phosphoribosylformylglycinamidine Cyclo-Ligase (EC 6.3.3.1), encoded by cde:CDHC02_1820.
- AIR + ATP + H2CO3 => 5-phosphoribosyl-5-carboxyaminoimidazole + ADP + Phosphate + 2 H+ in the cytosol. 5-Amino-1-(5-Phospho-D-Ribosyl)Imidazole:Carbon-Dioxide Ligase (Adp-Forming) (EC 6.3.4.18), encoded by cdp:CD241_0603.
- FAICAR => H2O + IMP in the cytosol. IMP 1,2-hydrolase (decyclizing) (EC 2.1.2.3, 3.5.4.10), encoded by cdz:CD31A_0850.
- H2O + NAD + IMP <=> NADH + H+ + XMP in the cytosol. IMP dehydrogenase (EC 1.1.1.205), encoded by cdh:CDB402_0489 or cau:Caur_0616 or cdr:CDHC03_0505.
- H2O + XMP => Xanthosine + Phosphate in the cytosol. Xanthosine 5'-Phosphate Phosphohydrolase (EC 3.1.3.5), encoded by ibu:IB211_02952c.
- H2O + Xanthosine <=> D-Ribose + XAN in the cytosol. RXN0-363 (EC 3.2.2.1, 3.2.2.8), encoded by cdi:DIP1753 or cdp:CD241_2221 or cdi:DIP1469.
- XAN + PRPP => PPi + H+ + XMP in the cytosol. Xmp:Pyrophosphate Phosphoribosyltransferase (EC 2.4.2.22, 2.4.2.8), encoded by cpaf:C6V80_01395 or cdh:CDB402_1862.
- ATP + NH3 + XMP => PPi + AMP + 3 H+ + GMP in the cytosol. Gmp Synthetase (EC 6.3.4.1, 6.3.5.2), encoded by cdh:CDB402_1190 or cdz:CD31A_0595.
- ATP + H+ + GMP <=> ADP + GDP in the cytosol. Guanylate Kinase (EC 2.7.4.8), encoded by pvn:A7sIIA15_03470 or cdi:DIP1328.
- H2O + GMP <=> Phosphate + Guanosine in the cytosol. 5'-AMP nucleotidase (EC 3.1.3.5), encoded by ibu:IB211_02952c.
- H2O + Guanosine <=> Guanine + beta-D-Ribofuranose in the cytosol. Guanosine ribohydrolase (EC 3.2.2.1), encoded by cdi:DIP1753 or cdp:CD241_2221 or cdi:DIP1469.
- Guanine + PRPP => GMP + PPi + H+ in the cytosol. Diphosphate 5-Phospho-Alpha-D-Ribosyltransferase (EC 2.4.2.22, 2.4.2.7, 2.4.2.8), encoded by cdd:CDCE8392_1268 or syf:Synpcc7942_2454 or cpaf:C6V80_01395 or cdh:CDB402_1862.
- Guanine + deoxyribose-1-phosphate => Phosphate + Deoxyguanosine in the cytosol. Deoxyguanosine:orthophosphate ribosyltransferase (EC 2.4.2.1, 2.4.2.4), encoded by cdh:CDB402_0187.
- Guanine + Ribose 1-phosphate => Phosphate + Guanosine in the cytosol. Purine Nucleoside Phosphorylase (EC 2.4.2.1, 2.4.2.15), encoded by cdh:CDB402_0187.
- H2O + H+ + Guanine => NH3 + XAN in the cytosol. Guanine Deaminase (EC 3.5.4.3), encoded by rru:Rru_A0650.
- XAN + Ribose 1-phosphate => Phosphate + Xanthosine in the cytosol. Xanthosine:Orthophosphate Ribosyltransferase (EC 2.4.2.-, 2.4.2.1), encoded by cdh:CDB402_0187.
- H2O + Inosine <=> HYXN + beta-D-Ribofuranose in the cytosol. Inosinase (EC 3.2.2.1, 3.2.2.2), encoded by cdi:DIP1753 or cdp:CD241_2221 or cdi:DIP1469.
- HYXN + PRPP => PPi + H+ + IMP in the cytosol. Hypoxanthine Phosphoribosyltransferase (EC 2.4.2.8), encoded by cdh:CDB402_1862.
- H2O + IMP <=> Phosphate + Inosine in the cytosol. 5'-AMP nucleotidase (EC 3.1.3.5, 3.1.3.99), encoded by ibu:IB211_02952c.
- Adenosine + H2O + H+ <=> NH3 + Inosine in the cytosol. Adenosine Deaminase (EC 3.5.4.4), encoded by cdb:CDBH8_0596.
- HYXN + Ribose 1-phosphate => Phosphate + Inosine in the cytosol. Inosine:Phosphate Alpha-D-Ribosyltransferase (EC 2.4.2.1, 2.4.2.15), encoded by cdh:CDB402_0187.
- HYXN + deoxyribose-1-phosphate => Phosphate + Deoxyinosine in the cytosol. Deoxyinosine:orthophosphate ribosyltransferase (EC 2.4.2.1, 2.4.2.4), encoded by cdh:CDB402_0187.
- Deoxyadenosine + H2O + H+ <=> Deoxyinosine + NH3 in the cytosol. Deoxyadenosine Aminohydrolase (EC 3.5.4.4), encoded by cdb:CDBH8_0596.
- H2O + Adenosine <=> Adenine + beta-D-Ribofuranose in the cytosol. N-Ribosyladenine Ribohydrolase (EC 3.2.2.1, 3.2.2.7), encoded by cdi:DIP1753 or cdp:CD241_2221 or cdi:DIP1469.
- PRPP + Adenine => AMP + PPi + H+ in the cytosol. ADENPRIBOSYLTRAN-RXN (EC 2.4.2.7, 2.4.2.8), encoded by cdd:CDCE8392_1268 or syf:Synpcc7942_2454 or cdh:CDB402_1862.
- Phosphate + Adenosine <=> Adenine + Ribose 1-phosphate in the cytosol. Purine Nucleoside Phosphorylase (EC 2.4.2.1), encoded by cdh:CDB402_0187.
- Adenine + deoxyribose-1-phosphate => Phosphate + Deoxyadenosine in the cytosol. Deoxyadenosine:orthophosphate ribosyltransferase (EC 2.4.2.1), encoded by cdh:CDB402_0187.
- H2O + ATP + L-Glutamine + XMP => PPi + AMP + L-Glutamate + 3 H+ + GMP in the cytosol. GMP synthase (EC 6.3.5.2), encoded by cdh:CDB402_1190 or cdz:CD31A_0595.
- =>. ATP:ADP phosphatransferase, encoded by cdp:CD241_1715. Closed in the default model.
- ATP + GDP <=> ADP + GTP in the cytosol. Gdp Phosphotransferase (EC 2.7.4.6), encoded by cdp:CD241_1715.
- dIDP + ATP <=> dITP + ADP in the cytosol. Atp:Didp Phosphotransferase (EC 2.7.4.6), encoded by cdp:CD241_1715.
- H2O + dITP => dIMP + PPi + 2 H+ in the cytosol. 2'-Deoxyinosine-5'-triphosphate pyrophosphohydrolase (EC 3.6.1.-, 3.6.1.19), encoded by cst:CLOST_0588 or cdi:DIP1850 or cul:CULC22_00769.
- ATP => cAMP + PPi + H+ in the cytosol. Adenylate Cyclase, Nucleus (EC 4.6.1.1), encoded by cdh:CDB402_0254 or pser:ABRG53_f005 or ter:Tery_3412 or arp:NIES39_E02730 or aba:Acid345_2395 or emx:FKV68_21460 or lfs:HFV01_24045 or rhl:LPU83_pLPU83d0820.
- H2O + cAMP => AMP + H+ in the cytosol. Adenosine 3',5'-Phosphate 5'-Nucleotidohydrolase, Nucleus (EC 3.1.4.17, 3.1.4.53), encoded by malu:KU6B_44110.
- GTP => cGMP + PPi + H+ in the cytosol. Guanylate Cyclase, Nucleus (EC 4.6.1.1, 4.6.1.2), encoded by cdh:CDB402_0254 or pser:ABRG53_f005 or ter:Tery_3412 or arp:NIES39_E02730 or aba:Acid345_2395 or emx:FKV68_21460 or lfs:HFV01_24045 or rhl:LPU83_pLPU83d0820.
- 5-Amino-4-imidazolecarboxyamide + PRPP => AICAR + PPi + H+ in the cytosol. 1-(5'-Phosphoribosyl)-5-Amino-4-Imidazolecarboxamide:Pyrophosphate Phosphoribosyltransferase (EC 2.4.2.7), encoded by cdd:CDCE8392_1268 or syf:Synpcc7942_2454.
- XppppX + H2O => XMP + XTP + H+ in the cytosol. P1,P4-Bis(5'-nucleosyl)-tetraphosphate nucleotidohydrolase (EC 3.6.1.17), encoded by tth:TT_C1859 or rch:RUM_04020.
- XTP + H2O => PPi + 2 H+ + XMP in the cytosol. XTP pyrophosphohydrolase (EC 3.6.1.-, 3.6.1.19, 3.6.1.66), encoded by cst:CLOST_0588 or cdi:DIP1850 or cul:CULC22_00769.
- GppppG + H2O => GTP + H+ + GMP in the cytosol. Bis(5'-Nucleosyl)-Tetraphosphatase (Asymmetrical) (EC 3.6.1.17), encoded by tth:TT_C1859 or rch:RUM_04020.
- 5'-Phosphoribosyl-4-carboxy-5-aminoimidazole + ATP + L-Aspartate => SAICAR + ADP + Phosphate + 2 H+ in the cytosol. Phosphoribosylaminoimidazole-Succinocarboxamide Synthetase (EC 6.3.2.6), encoded by cdr:CDHC03_1809.
- ATP + GTP <=> Guanosine 5'-triphosphate,3'-diphosphate + AMP + 2 H+ in the cytosol. Gtp Diphosphokinase (EC 2.7.6.5), encoded by csh:Closa_3848 or cdp:CD241_1295 or artp:E5206_06395.
- H2O + Guanosine 5'-triphosphate,3'-diphosphate => Phosphate + H+ + Guanosine 3',5'-bis(diphosphate) in the cytosol. Guanosine-5'-Triphosphate,3'-Diphosphate Pyrophosphatase (EC 3.6.1.11, 3.6.1.40), encoded by ckp:ckrop_0553 or cdw:CDPW8_0887.
- Guanosine 3',5'-bis(diphosphate) + H2O => PPi + GDP in the cytosol. Guanosine-3',5'-bis(diphosphate) 3'-pyrophosphohydrolase (EC 3.1.7.2), encoded by csh:Closa_3848 or cdp:CD241_1295.
- H2O + GTP => PPi + 2 H+ + GMP in the cytosol. GTP diphosphohydrolase (diphosphate-forming) (EC 3.6.1.19, 3.6.1.8), encoded by cst:CLOST_0588 or cdi:DIP1850 or cul:CULC22_00769.
- ATP + APS => Sulfate + H+ + AppppA in the cytosol. APS:ATP adenylyltransferase (EC 2.7.7.53), encoded by cdp:CD241_1329 or mmal:CKJ54_13250.
- AppppA + H2O <=> ATP + AMP + H+ in the cytosol. P1,P4-Bis(5'-Adenosyl)-Tetraphosphate Adenylohydrolase (EC 3.6.1.17, 3.6.1.61), encoded by tth:TT_C1859 or rch:RUM_04020.
- ATP + ADP => Phosphate + H+ + AppppA in the cytosol. ADP:ATP adenylyltransferase (EC 2.7.7.53), encoded by cdp:CD241_1329 or mmal:CKJ54_13250.
- ATP + AMP + H+ <=> 2 ADP in the cytosol. Adenylokinase (EC 2.7.4.3), encoded by cdz:CD31A_0538.
- 5-Hydroxy-2-oxo-4-ureido-2,5-dihydro-1H-imidazole-5-carboxylate + H+ => Allantoin + CO2 in the cytosol. Allantoin Synthetase (EC 4.1.1.-), encoded by rxy:Rxyl_2841.
- 2',3'-Cyclic GMP + H2O <=> Gp + H+ in the cytosol. 2',3'-Cyclic GMP 3'-nucleotidohydrolase (EC 3.1.4.16), encoded by ibu:IB211_02952c.
- H2O + Gp => Guanosine + Phosphate in the cytosol. 3'-nucleotidase (GMP) (EC 3.1.3.6), encoded by ibu:IB211_02952c.
- 2',3'-Cyclic AMP + H2O <=> 3'-AMP + H+ in the cytosol. 2',3'-Cyclic AMP 3'-nucleotidohydrolase (EC 3.1.4.16), encoded by ibu:IB211_02952c.
- H2O + 3'-AMP => Phosphate + Adenosine in the cytosol. 3'-Adenosine monophosphate phosphohydrolase (EC 3.1.3.6), encoded by ibu:IB211_02952c.
- H2O + AMP => Phosphate + Adenosine in the cytosol. 5'-Nucleotidase (EC 3.1.3.5), encoded by ibu:IB211_02952c.
- H2O + dAMP => Phosphate + Deoxyadenosine in the cytosol. 2'-Deoxyadenosine 5'-monophosphate phosphohydrolase (EC 3.1.3.5), encoded by ibu:IB211_02952c.
- H2O + L-Glutamine + PRPP => 5-Phosphoribosylamine + PPi + L-Glutamate + H+ in the cytosol. Glutamine Ribosylpyrophosphate 5-Phosphate Amidotransferase (EC 2.4.2.14), encoded by cde:CDHC02_1821.
- ATP + Glycine + 5-Phosphoribosylamine => ADP + Phosphate + H+ + GAR in the cytosol. Phosphoribosylglycinamide Synthetase (EC 6.3.4.13), encoded by cdi:DIP1932.
- ADPribose + H2O => AMP + 2 H+ + ribose-5-phosphate in the cytosol. Adp-Ribose Pyrophosphatase (EC 3.6.1.-, 3.6.1.13, 3.6.1.21), encoded by dgi:Desgi_1914.
- 5'-Phosphoribosyl-4-carboxy-5-aminoimidazole => H+ + 5-phosphoribosyl-5-carboxyaminoimidazole in the cytosol. 5-carboxyamino-1-(5-phospho-D-ribosyl)imidazole carboxymutase (EC 5.4.99.18), encoded by cdi:DIP0664.